# RNA polymerase - Yersinia enterocolitica subsp. palearctica 105.5R(r) (serotype:O:9)
KEGG pathway yep03020
Organism: Yersinia enterocolitica subsp. palearctica 105.5R(r) (serotype:O:9) (Prokaryotes > Bacteria > Enterobacteria > Yersinia)
Derived from the reference map by orthology, which does not show that the pathway is active here.
Class: Genetic Information Processing > Transcription

## Genes
- YE105_C0288: DNA-directed RNA polymerase subunit beta [K03043; EC 2.7.7.6]
- YE105_C0289: DNA-directed RNA polymerase [K03046; EC 2.7.7.6]
- YE105_C3616: DNA-directed RNA polymerase subunit alpha [K03040; EC 2.7.7.6]
- YE105_C0047: DNA-directed RNA polymerase subunit omega [K03060; EC 2.7.7.6]
